Glyoxylate Metabolism in an organism or community that the file does not name
Subsystem of iUMN146_1321 (pascalaldo/bigg_models_data), a genome-scale metabolic model of an organism or community that the file does not name. It holds 4 reactions and 4 genes.
The model file names no subsystems; reactions are grouped by the subsystem or pathway that their identifiers have in BiGG, VMH, KEGG or MetaCyc, so a group may be only a fragment of its pathway.

- 2 Glyoxylate + H+ → 2-Hydroxy-3-oxopropanoate + CO2 in the cytosol. glyoxalate carboligase (EC 4.1.1.47), encoded by UM146_14820.
- ATP + (R)-Glycerate → 3-Phospho-D-glycerate + ADP + H+ in the cytosol. glycerate kinase (EC 2.7.1.31), encoded by UM146_14790.
- Glyoxylate + H+ + NADH → Glycolate + NAD+ in the cytosol. Glycolate dehydrogenase (NAD) (EC 1.1.1.26, 1.1.1.29, 1.1.1.79), encoded by UM146_17935 or UM146_12160.
- Glyoxylate + H+ + NADPH → Glycolate + NADP+ in the cytosol. Glycolate dehydrogenase (NADP) (EC 1.1.1.79), encoded by UM146_12160 or UM146_17935.